Path2Models BMID000000141760: Arginine and proline metabolism
Organism: Escherichia coli (strain ATCC 8739 / DSM 1576 / Crooks)
60 reactions and 92 genes.
The model assigns no subsystems; reactions are grouped by the KEGG pathway of their KEGG reaction, so a group may be only a fragment of its pathway. Arrows are two-way because the pipeline did not curate directions.

reaction | equation | compartment | EC | gene rule | PMID
L-Glutamate:ammonia ligase (ADP-forming) | H(+) + L-glutamine zwitterion + ADP + phosphate ⇌ NH4(+) + ATP + L-glutamate | intracellular | 6.3.1.2 | EcolC_4146 or EcolC_2134 or EcolC_3131 or MetaCyc_GI3G_2374_MONOMER or MetaCyc_GI3G_4246_MONOMER | -
L-Glutamate:NADP+ oxidoreductase (deaminating) | H2O + NADP(+) + L-glutamate ⇌ H(+) + NH4(+) + 2-oxoglutarate + NADPH | intracellular | 1.4.1.13, 1.4.1.2, 1.4.1.3, 1.4.1.4 | EcolC_1871 or EcolC_0487 or EcolC_0488 or EcolC_2668 or MetaCyc_GI3G_496_MONOMER or MetaCyc_GI3G_1914_MONOMER | -
N2-Acetyl-L-ornithine:2-oxoglutarate aminotransferase | 2-oxoglutarate + N(2)-acetyl-L-ornithine zwitterion ⇌ 2-acetamido-5-oxopentanoate + L-glutamate | intracellular | 2.6.1.11 | EcolC_0353 or MetaCyc_GI3G_355_MONOMER or MetaCyc_GI3G_1927_MONOMER | -
N-acetyl-L-glutamate-5-semialdehyde:NADP+ 5-oxidoreductase (phosphrylating) | H(+) + N-acetyl-L-gamma-glutamyl phosphate(3-) + NADPH ⇌ 2-acetamido-5-oxopentanoate + NADP(+) + phosphate | intracellular | 1.2.1.38 | EcolC_4058 or MetaCyc_GI3G_4159_MONOMER | -
(S)-1-pyrroline-5-carboxylate:NADP+ oxidoreductase | 2 H2O + (S)-1-pyrroline-5-carboxylate + NADP(+) ⇌ H(+) + NADPH + L-glutamate | intracellular | 1.5.1.12 | EcolC_2581 or MetaCyc_GI3G_2635_MONOMER | -
L-Glutamine amidohydrolase | H2O + L-glutamine zwitterion ⇌ NH4(+) + L-glutamate | intracellular | 1.4.1.13, 1.4.7.1, 3.5.1.2, 3.5.1.38, 4.3.3.6, 6.3.5.4, 6.3.5.5 | EcolC_2134 or EcolC_3131 or EcolC_4146 or MetaCyc_GI3G_496_MONOMER or MetaCyc_GI3G_3045_MONOMER or MetaCyc_GI3G_3704_MONOMER or MetaCyc_GI3G_3705_MONOMER or MetaCyc_GI3G_497_MONOMER or MetaCyc_GI3G_2180_MONOMER or MetaCyc_GI3G_3202_MONOMER | -
(S)-1-pyrroline-5-carboxylate:NAD+ oxidoreductase | 2 H2O + (S)-1-pyrroline-5-carboxylate + NAD(+) ⇌ H(+) + NADH(2-) + L-glutamate | intracellular | 1.5.1.-, 1.5.1.12 | EcolC_2581 | -
acetyl-CoA:L-glutamate N-acetyltransferase | H(+) + CoA + N-acetyl-L-glutamate(2-) ⇌ acetyl-CoA(4-) + L-glutamate | intracellular | 2.1.4.1, 2.3.1.1 | EcolC_0897 or MetaCyc_GI3G_913_MONOMER | -
acetyl-CoA:putrescine N-acetyltransferase | H(+) + N-acetylputrescinium + CoA ⇌ putrescine + acetyl-CoA(4-) | intracellular | 2.3.1.57 | EcolC_2046 | -
S-adenosylmethioninamine:putrescine 3-aminopropyltransferase | H(+) + spermidine(3+) + 5'-S-methyl-5'-thioadenosine ⇌ putrescine + S-adenosylmethioninaminium | intracellular | 2.5.1.16 | EcolC_3538 or MetaCyc_GI3G_3620_MONOMER | -
S-adenosyl-L-methionine carboxy-lyase [(5-deoxy-5-adenosyl)(3-aminopropyl)methylsulfonium-forming] | H(+) + S-adenosyl-L-methionine ⇌ CO(2) + S-adenosylmethioninaminium | intracellular | 4.1.1.50 | EcolC_3539 or MetaCyc_GI3G_3621_MONOMER | -
S-adenosylmethioninamine:spermidine 3-aminopropyltransferase | H(+) + 5'-S-methyl-5'-thioadenosine + spermine(4+) ⇌ spermidine(3+) + S-adenosylmethioninaminium | intracellular | 2.5.1.16, 2.5.1.22 | EcolC_3538 | -
ATP:carbamate phosphotransferase | 2 H(+) + carbamoyl phosphate(2-) + ADP ⇌ CO(2) + NH4(+) + ATP | intracellular | 2.7.2.2 | EcolC_0834 or EcolC_3101 or EcolC_3300 or MetaCyc_GI3G_849_MONOMER or MetaCyc_GI3G_3172_MONOMER or MetaCyc_GI3G_3373_MONOMER | -
L-arginine carboxy-lyase (agmatine-forming) | H(+) + L-argininium(1+) ⇌ CO(2) + agmatinium(2+) | intracellular | 4.1.1.19 | EcolC_0773 or EcolC_3910 or MetaCyc_GI3G_787_MONOMER or MetaCyc_GI3G_4000_MONOMER | -
Agmatine amidinohydrolase | H2O + agmatinium(2+) ⇌ urea + putrescine | intracellular | 3.5.3.11 | EcolC_0774 or MetaCyc_GI3G_788_MONOMER | -
L-ornithine carboxy-lyase (putrescine-forming) | H(+) + L-ornithinium(1+) ⇌ putrescine + CO(2) | intracellular | 4.1.1.17 | EcolC_0749 or EcolC_2963 or MetaCyc_GI3G_763_MONOMER or MetaCyc_GI3G_3026_MONOMER | -
N2-succinyl-L-arginine iminohydrolase (decarboxylating) | 2 H(+) + N(2)-(3-carboxylatopropionyl)-L-arginine(1-) + 2 H2O ⇌ N(2)-succinyl-L-ornithinate(1-) + CO(2) + 2 NH4(+) | intracellular | 2.6.1.69, 3.5.3.23 | EcolC_1887 or MetaCyc_GI3G_1930_MONOMER | -
Carbon-dioxide:ammonia ligase (ADP-forming,carbamate-phosphorylating) | 3 H(+) + carbamoyl phosphate(2-) + 2 ADP + phosphate ⇌ CO(2) + NH4(+) + H2O + 2 ATP | intracellular | 6.3.4.16 | EcolC_0834 or EcolC_3101 or EcolC_3300 or MetaCyc_GI3G_3704_MONOMER or MetaCyc_GI3G_3705_MONOMER | -
urea-1-carboxylate amidohydrolase | 3 H(+) + urea-1-carboxylate + H2O ⇌ 2 CO(2) + 2 NH4(+) | intracellular | 3.5.1.54 | MetaCyc_GI3G_3007_MONOMER | -
L-Arginine:oxygen 2-oxidoreductase (decarboxylating) | dioxygen + L-argininium(1+) ⇌ CO(2) + H2O + 4-guanidiniumylbutanamide(1+) | intracellular | 1.13.12.1 | MetaCyc_GI3G_787_MONOMER | -
R07415 | gamma-L-glutamylputrescinium(1+) + H2O + dioxygen ⇌ gamma-glutamyl-gamma-aminobutyraldehyde + NH4(+) + hydrogen peroxide | intracellular | 1.4.3.- | EcolC_2324 | -
R07417 | H(+) + H(+) + NADH(2-) + 4-(L-gamma-glutamylamino)butanoate ⇌ gamma-glutamyl-gamma-aminobutyraldehyde + H2O + NAD(+) | intracellular | 1.2.1.- | EcolC_2325 | -
R07418 | 2 H(+) + 4-(L-gamma-glutamylamino)butanoate + NADPH ⇌ gamma-glutamyl-gamma-aminobutyraldehyde + H2O + NADP(+) | intracellular | 1.2.1.- | EcolC_2325 or MetaCyc_GI3G_2371_MONOMER | -
L-Proline:NADP+ 5-oxidoreductase | 2 H(+) + (S)-1-pyrroline-5-carboxylate + NADPH ⇌ L-proline + NADP(+) | intracellular | 1.5.1.2 | EcolC_3246 or EcolC_2581 or MetaCyc_GI3G_3318_MONOMER | -
trans-4-Hydroxy-L-proline:NADP+ 5-oxidoreductase | H(+) + H(+) + NADPH + 1-pyrroline-3-hydroxy-5-carboxylate ⇌ NADP(+) + trans-4-hydroxy-L-proline zwitterion | intracellular | 1.5.1.12, 1.5.1.2 | EcolC_3246 | -
trans-4-Hydroxy-L-proline:NAD+ 5-oxidoreductase | H(+) + H(+) + NADH(2-) + 1-pyrroline-3-hydroxy-5-carboxylate ⇌ NAD(+) + trans-4-hydroxy-L-proline zwitterion | intracellular | 1.5.1.12, 1.5.1.2 | EcolC_3246 | -
trans-4-Hydroxy-L-proline:(acceptor) oxidoreductase | H(+) + FADH2 + 1-pyrroline-3-hydroxy-5-carboxylate ⇌ trans-4-hydroxy-L-proline zwitterion + FAD | intracellular | 1.5.-.-, 1.5.1.12, 1.5.99.8 | EcolC_3246 | -
L-Proline:NAD+ 5-oxidoreductase | H(+) + H(+) + NADH(2-) + (S)-1-pyrroline-5-carboxylate ⇌ L-proline + NAD(+) | intracellular | 1.5.1.2, 1.5.99.8 | EcolC_3246 or EcolC_2581 | -
L-1-Pyrroline-3-hydroxy-5-carboxylate:NAD+ oxidoreductase | 2 H2O + NAD(+) + 1-pyrroline-3-hydroxy-5-carboxylate ⇌ H(+) + NADH(2-) + 4-hydroxy-L-glutamate(1-) | intracellular | 1.5.1.-, 1.5.1.12 | EcolC_2581 or MetaCyc_GI3G_2635_MONOMER | -
L-1-Pyrroline-3-hydroxy-5-carboxylate:NADP+ oxidoreductase | 2 H2O + NADP(+) + 1-pyrroline-3-hydroxy-5-carboxylate ⇌ H(+) + 4-hydroxy-L-glutamate(1-) + NADPH | intracellular | 1.5.1.12 | EcolC_2581 | -
L-erythro-4-Hydroxyglutamate:NAD+ oxidoreductase | H2O + L-4-hydroxyglutamate semialdehyde + NAD(+) ⇌ 2 H(+) + NADH(2-) + 4-hydroxy-L-glutamate(1-) | intracellular | 1.5.1.12, 1.5.99.8 | EcolC_2581 | -
L-erythro-4-hydroxyglutamate:2-oxoglutarate aminotransferase | 2-oxoglutarate + 4-hydroxy-L-glutamate(1-) ⇌ L-glutamate + D-4-hydroxy-2-oxoglutarate | intracellular | 2.6.1.1, 2.6.1.23 | EcolC_2668 | -
D-4-Hydroxy-2-oxoglutarate glyoxylate-lyase | pyruvate + glyoxylate ⇌ D-4-hydroxy-2-oxoglutarate | intracellular | 4.1.1.3, 4.1.2.14, 4.1.3.16 | EcolC_1782 | -
D-Aspartate:2-oxoglutarate aminotransferase | 4-hydroxy-L-glutamate(1-) + oxaloacetate ⇌ D-4-hydroxy-2-oxoglutarate + D-aspartate(1-) | intracellular | 2.6.1.21 | EcolC_2668 | -
N2-succinyl-L-ornithine:2-oxoglutarate 5-aminotransferase | N(2)-succinyl-L-ornithinate(1-) + 2-oxoglutarate ⇌ N-succinyl-L-glutamic 5-semialdehyde(2-) + L-glutamate | intracellular | 2.6.1.81 | EcolC_1884 or MetaCyc_GI3G_1927_MONOMER | -
N-succinyl-L-glutamate amidohydrolase | succinate(2-) + L-glutamate ⇌ N-(3-carboxylatopropanoyl)-L-glutamate(3-) + H2O | intracellular | 3.5.1.96 | EcolC_1888 or MetaCyc_GI3G_1931_MONOMER | -
N-succinyl-L-glutamate 5-semialdehyde:NAD+ oxidoreductase | 2 H(+) + NADH(2-) + N-(3-carboxylatopropanoyl)-L-glutamate(3-) ⇌ N-succinyl-L-glutamic 5-semialdehyde(2-) + H2O + NAD(+) | intracellular | 1.2.1.71 | EcolC_1886 or MetaCyc_GI3G_125_MONOMER or MetaCyc_GI3G_1253_MONOMER or MetaCyc_GI3G_1929_MONOMER or MetaCyc_GI3G_2289_MONOMER or MetaCyc_GI3G_2314_MONOMER | -
L-Glutamate 5-semialdehyde:NAD+ oxidoreductase | H2O + L-glutamic 5-semialdehyde zwitterion + NAD(+) ⇌ 2 H(+) + NADH(2-) + L-glutamate | intracellular | 1.5.1.12 | EcolC_2581 | -
ATP:L-glutamate 5-phosphotransferase | ATP + L-glutamate ⇌ L-gamma-glutamyl phosphate(2-) + ADP | intracellular | 2.7.2.11 | EcolC_3339 or MetaCyc_GI3G_3413_MONOMER | -
L-glutamate-5-semialdehyde:NADP+ 5-oxidoreductase (phosphorylating) | H(+) + L-gamma-glutamyl phosphate(2-) + NADPH ⇌ L-glutamic 5-semialdehyde zwitterion + NADP(+) + phosphate | intracellular | 1.2.1.41 | EcolC_3338 or MetaCyc_GI3G_3412_MONOMER | -
L-Ornithine:2-oxo-acid aminotransferase | L-ornithinium(1+) + 2-oxoglutarate ⇌ L-glutamic 5-semialdehyde zwitterion + L-glutamate | intracellular | 2.6.1.13 | MetaCyc_GI3G_639_MONOMER | -
R03314 | H(+) + H2O + (S)-1-pyrroline-5-carboxylate ⇌ L-glutamic 5-semialdehyde zwitterion | intracellular | - | - | -
glutamate putrescine ligase | H(+) + gamma-L-glutamylputrescinium(1+) + ADP + phosphate ⇌ putrescine + ATP + L-glutamate | intracellular | 6.3.1.11 | EcolC_2328 | -
4-(Glutamylamino)butanoate amidohydrolase | 4-(L-gamma-glutamylamino)butanoate + H2O ⇌ 4-aminobutanoate + L-glutamate | intracellular | 3.5.1.94 | EcolC_2327 or MetaCyc_GI3G_2373_MONOMER | -
4-aminobutanal:NAD+ 1-oxidoreductase | H2O + 4-ammoniobutanal + NAD(+) ⇌ 2 H(+) + NADH(2-) + 4-aminobutanoate | intracellular | 1.2.1.-, 1.2.1.19, 1.2.1.3 | EcolC_2215 or MetaCyc_GI3G_2261_MONOMER | -
L-glutamate:NAD+ oxidoreductase (deaminating) | H2O + NAD(+) + L-glutamate ⇌ H(+) + NADH(2-) + NH4(+) + 2-oxoglutarate | intracellular | 1.4.1.2, 1.4.1.3, 1.4.1.4 | EcolC_1871 or EcolC_0487 or EcolC_0488 or EcolC_2668 | -
putrescine:2-oxoglutarate aminotransferase | putrescine + 2-oxoglutarate ⇌ 4-ammoniobutanal + L-glutamate | intracellular | 2.6.1.29, 2.6.1.82 | EcolC_0627 or MetaCyc_GI3G_639_MONOMER | -
N2-Acetyl-L-ornithine:L-glutamate N-acetyltransferase | L-ornithinium(1+) + N-acetyl-L-glutamate(2-) ⇌ N(2)-acetyl-L-ornithine zwitterion + L-glutamate | intracellular | 2.3.1.35 | EcolC_4059 or MetaCyc_GI3G_913_MONOMER | -
N2-Acetyl-L-ornithine amidohydrolase | H2O + N(2)-acetyl-L-ornithine zwitterion ⇌ L-ornithinium(1+) + acetate | intracellular | 3.5.1.14, 3.5.1.16 | EcolC_4059 or MetaCyc_GI3G_4160_MONOMER | -
Carbamoyl-phosphate:L-ornithine carbamoyltransferase | H(+) + L-citrulline zwitterion + phosphate ⇌ L-ornithinium(1+) + carbamoyl phosphate(2-) | intracellular | 2.1.3.3 | EcolC_3758 or MetaCyc_GI3G_853_MONOMER or MetaCyc_GI3G_3844_MONOMER or MetaCyc_GI3G_2532_MONOMER or MetaCyc_GI3G_2795_MONOMER | -
N-acetyl-L-citrulline amidohydrolase | H2O + N-acetyl-L-citrullinate ⇌ L-citrulline zwitterion + acetate | intracellular | 3.5.1.16, 3.5.1.- | EcolC_4059 or MetaCyc_GI3G_4160_MONOMER | -
N-Acetylputrescine acetylhydrolase | putrescine + acetate ⇌ N-acetylputrescinium + H2O | intracellular | 3.5.1.62 | EcolC_2046 | -
N-Acetylputrescine:oxygen oxidoreductase(deaminating)(flavin-containing) | H(+) + NH4(+) + 4-acetamidobutanal + hydrogen peroxide ⇌ H(+) + N-acetylputrescinium + H2O + dioxygen | intracellular | 1.4.3.4 | MetaCyc_GI3G_2315_MONOMER | -
L-Citrulline:L-aspartate ligase (AMP-forming) | H(+) + diphosphate(3-) + AMP + (N(omega)-L-arginino)succinate(1-) ⇌ L-citrulline zwitterion + ATP + L-aspartate(1-) | intracellular | 6.3.4.5 | EcolC_0527 or MetaCyc_GI3G_537_MONOMER | -
N4-Acetylaminobutanal:NAD+ oxidoreductase | 2 H(+) + NADH(2-) + 4-acetamidobutanoate ⇌ 4-acetamidobutanal + H2O + NAD(+) | intracellular | 1.2.1.3 | MetaCyc_GI3G_125_MONOMER or MetaCyc_GI3G_1253_MONOMER or MetaCyc_GI3G_2289_MONOMER or MetaCyc_GI3G_2314_MONOMER | -
Creatinine iminohydrolase | H(+) + creatinine + H2O ⇌ NH4(+) + N-methylhydantoin | intracellular | 3.5.4.1, 3.5.4.21 | EcolC_3288 | -
L-proline:(acceptor) oxidoreductase | H(+) + AH2 + (S)-1-pyrroline-5-carboxylate ⇌ L-proline + an oxidized electron acceptor | intracellular | 1.5.99.8 | EcolC_2581 or EcolC_3246 or MetaCyc_GI3G_2635_MONOMER | -
ATP:N-acetyl-L-glutamate 5-phosphotransferase | ATP + N-acetyl-L-glutamate(2-) ⇌ N-acetyl-L-gamma-glutamyl phosphate(3-) + ADP | intracellular | 2.7.2.8 | EcolC_4057 or MetaCyc_GI3G_4158_MONOMER | -
succinyl-CoA:L-arginine N2-succinyltransferase | H(+) + CoA + N(2)-(3-carboxylatopropionyl)-L-arginine(1-) ⇌ L-argininium(1+) + succinyl-CoA(5-) | intracellular | 2.3.1.109 | EcolC_1885 | -
2-(Nomega-L-arginino)succinate arginine-lyase (fumarate-forming) | L-argininium(1+) + fumarate(2-) ⇌ (N(omega)-L-arginino)succinate(1-) | intracellular | 4.3.2.1 | EcolC_4056 or MetaCyc_GI3G_4157_MONOMER | -